model_updatedBiggDatabase (BioSystemsUM/bit-analysis): Reactions with no subsystem (part 1 of 4)
Organism: an organism or community that the file does not name
599 reactions and 294 genes.

- acnam c N-Acetylneuraminate <-> acmana c N-Acetyl-D-mannosamine + pyr c Pyruvate in the cytosol. acnam c⇌acmana c+pyr c (EC 4.1.3.3), encoded by WP_014608458.
- pyr c Pyruvate + q8 c Ubiquinone-8 + h2o c H2O H2O -> ac c Acetate + co2 c CO2 CO2 + q8h2 c Ubiquinol-8 in the cytosol. h2o c+pyr c+q8 c→ac c+co2 c+q8h2 c, encoded by WP_014622011 or WP_002950643.
- achms c O Acetyl L homoserine C6H11NO4 + cys L c L-Cysteine <-> ac c Acetate + h c H+ + cyst L c L-Cystathionine in the cytosol. cys L c+achms c⇌ac c+cyst L c+h c (EC 2.5.1.48), encoded by WP_011681066 or WP_002946733 or WP_014621566.
- n6all26d c N6-Acetyl-LL-2,6-diaminoheptanedioate + h2o c H2O H2O <-> ac c Acetate + 26dap LL c LL-2,6-Diaminoheptanedioate in the cytosol. h2o c+n6all26d c⇌26dap LL c+ac c (EC 3.5.1.47), encoded by WP_014621327 or WP_011681671.
- ac c Acetate + atp c ATP C10H12N5O13P3 <-> adp c ADP C10H12N5O10P2 + actp c Acetyl phosphate in the cytosol. ac c+atp c⇌actp c+adp c (EC 2.7.2.1, 2.7.2.15), encoded by WP_011225271 or WP_014622001.
- pi c Phosphate + accoa c Acetyl-CoA <-> actp c Acetyl phosphate + coa c Coenzyme A in the cytosol. accoa c+pi c⇌actp c+coa c (EC 2.3.1.8), encoded by WP_024703942.
- pyr c Pyruvate + coa c Coenzyme A -> accoa c Acetyl-CoA + for c Formate in the cytosol. coa c+pyr c→accoa c+for c (EC 2.3.1.54), no gene assigned.
- accoa c Acetyl-CoA + gam1p c D-Glucosamine 1-phosphate -> h c H+ + acgam1p c N-Acetyl-D-glucosamine 1-phosphate + coa c Coenzyme A in the cytosol. accoa c+gam1p c→acgam1p c+coa c+h c (EC 2.3.1.4, 2.3.1.157), encoded by WP_011680891.
- utp c UTP C9H11N2O15P3 + h c H+ + acgam1p c N-Acetyl-D-glucosamine 1-phosphate -> uacgam c UDP-N-acetyl-D-glucosamine + ppi c Diphosphate in the cytosol. acgam1p c+h c+utp c→ppi c+uacgam c (EC 2.7.7.23), encoded by WP_011680891.
- h c H+ + nicrnt c Nicotinate D-ribonucleotide + atp c ATP C10H12N5O13P3 <-> dnad c Deamino-NAD+ + ppi c Diphosphate in the cytosol. atp c+h c+nicrnt c⇌dnad c+ppi c (EC 2.7.7.18, 2.7.7.1), encoded by WP_002951698.
- dnad c Deamino-NAD+ + atp c ATP C10H12N5O13P3 + nh4 c Ammonium -> amp c AMP C10H12N5O7P + h c H+ + nad c Nicotinamide adenine dinucleotide + ppi c Diphosphate in the cytosol. atp c+dnad c+nh4 c→amp c+h c+nad c+ppi c (EC 6.3.5.1, 6.3.1.5), encoded by WP_002949400.
- h c H+ + malACP c Malonyl-[acyl-carrier protein] + palmACP c Palmitoyl-ACP (n-C16:0ACP) -> co2 c CO2 CO2 + ACP c Acyl carrier protein + ocdcyaACP c Octadecynoyl ACP n C182ACP C29H51N2O8PRS + h2o c H2O H2O in the cytosol. h c+malACP c+palmACP c→ACP c+co2 c+h2o c+ocdcyaACP c, no gene assigned.
- accoa c Acetyl-CoA + ACP c Acyl carrier protein <-> acACP c Acetyl-ACP + coa c Coenzyme A in the cytosol. ACP c+accoa c⇌acACP c+coa c (EC 2.3.1.180, 2.3.1.179, 2.3.1.86, 2.3.1.85, 2.3.1.41, 2.3.1.38), encoded by WP_002949773 or WP_011680782.
- h c H+ + malACP c Malonyl-[acyl-carrier protein] + acACP c Acetyl-ACP -> actACP c Acetoacetyl-ACP + co2 c CO2 CO2 + ACP c Acyl carrier protein in the cytosol. acACP c+h c+malACP c→ACP c+actACP c+co2 c (EC 2.3.1.180, 2.3.1.179, 2.3.1.86, 2.3.1.85, 2.3.1.41), encoded by WP_011680782.
- ACP c Acyl carrier protein + malcoa c Malonyl CoA C24H33N7O19P3S <-> malACP c Malonyl-[acyl-carrier protein] + coa c Coenzyme A in the cytosol. ACP c+malcoa c⇌coa c+malACP c (EC 2.3.1.86, 2.3.1.85, 2.3.1.39), encoded by WP_014621184.
- accoa c Acetyl-CoA + gly c Glycine <-> 2aobut c L-2-Amino-3-oxobutanoate + coa c Coenzyme A in the cytosol. accoa c+gly c⇌2aobut c+coa c (EC 2.3.1.37, 2.3.1.29), encoded by WP_152902827.
- nadp c Nicotinamide adenine dinucleotide phosphate + athr L c L-Allo-threonine <-> h c H+ + nadph c Nicotinamide adenine dinucleotide phosphate - reduced + 2aobut c L-2-Amino-3-oxobutanoate in the cytosol. athr L c+nadp c⇌2aobut c+h c+nadph c (EC 1.1.1.381), encoded by WP_014621399.
- hom L c L-Homoserine + nadp c Nicotinamide adenine dinucleotide phosphate <-> h c H+ + nadph c Nicotinamide adenine dinucleotide phosphate - reduced + aspsa c L-Aspartate 4-semialdehyde in the cytosol. hom L c+nadp c⇌aspsa c+h c+nadph c (EC 1.1.1.3), encoded by WP_014621231.
- pi c Phosphate + nadp c Nicotinamide adenine dinucleotide phosphate + aspsa c L-Aspartate 4-semialdehyde <-> 4pasp c 4-Phospho-L-aspartate + h c H+ + nadph c Nicotinamide adenine dinucleotide phosphate - reduced in the cytosol. aspsa c+nadp c+pi c⇌4pasp c+h c+nadph c (EC 1.2.1.11), encoded by WP_014621738.
- asp L c L-Aspartate + atp c ATP C10H12N5O13P3 <-> 4pasp c 4-Phospho-L-aspartate + adp c ADP C10H12N5O10P2 in the cytosol. asp L c+atp c⇌4pasp c+adp c (EC 2.7.2.4), encoded by WP_002949766.
- nad c Nicotinamide adenine dinucleotide + mal L c L-Malate <-> h c H+ + nadh c Nicotinamide adenine dinucleotide - reduced + oaa c Oxaloacetate in the cytosol. mal L c+nad c⇌h c+nadh c+oaa c (EC 1.1.1.299, 1.1.1.37), encoded by WP_014621369 or WP_014621732.
- h c H+ + nadph c Nicotinamide adenine dinucleotide phosphate - reduced + 3oxdeacp c 3 Oxodecanoyl acyl carrier protein -> nadp c Nicotinamide adenine dinucleotide phosphate + 3hdeacp c 3R 3 Hydroxydecanoyl acyl carrier protein in the cytosol. h c+nadph c+3oxdeacp c→nadp c+3hdeacp c, encoded by WP_002949780.
- 3hdeacp c 3R 3 Hydroxydecanoyl acyl carrier protein -> h2o c H2O H2O + 2tdeacp c Trans Dec 2 enoyl acyl carrier protein in the cytosol. 3hdeacp c→h2o c+2tdeacp c, encoded by WP_002885470.
- nadp c Nicotinamide adenine dinucleotide phosphate + glyc3p c Glycerol 3-phosphate <-> h c H+ + nadph c Nicotinamide adenine dinucleotide phosphate - reduced + dhap c Dihydroxyacetone phosphate in the cytosol. glyc3p c+nadp c⇌dhap c+h c+nadph c (EC 1.1.1.94), encoded by WP_011226601.
- f1p c D-Fructose 1-phosphate <-> glyald c D-Glyceraldehyde + dhap c Dihydroxyacetone phosphate in the cytosol. f1p c⇌dhap c+glyald c (EC 4.1.2.13), encoded by WP_014608782.
- dhap c Dihydroxyacetone phosphate <-> g3p c Glyceraldehyde 3-phosphate in the cytosol. dhap c⇌g3p c (EC 5.3.1.1), encoded by WP_002946314.
- r5p c Alpha-D-Ribose 5-phosphate + xu5p D c D-Xylulose 5-phosphate <-> g3p c Glyceraldehyde 3-phosphate + s7p c Sedoheptulose 7-phosphate in the cytosol. r5p c+xu5p D c⇌g3p c+s7p c (EC 2.2.1.1), encoded by WP_011680734.
- pi c Phosphate + g3p c Glyceraldehyde 3-phosphate + nad c Nicotinamide adenine dinucleotide <-> 13dpg c 3-Phospho-D-glyceroyl phosphate + h c H+ + nadh c Nicotinamide adenine dinucleotide - reduced in the cytosol. g3p c+nad c+pi c⇌13dpg c+h c+nadh c (EC 1.2.1.59, 1.2.1.12), encoded by WP_014621967.
- 3pg c 3-Phospho-D-glycerate + atp c ATP C10H12N5O13P3 <-> 13dpg c 3-Phospho-D-glyceroyl phosphate + adp c ADP C10H12N5O10P2 in the cytosol. 3pg c+atp c⇌13dpg c+adp c (EC 2.7.2.3), encoded by WP_011681644.
- h c H+ + octacp c Octanoyl acyl carrier protein + malacp_c_Malonyl acyl carrier protein -> co2 c CO2 CO2 + 3oxdeacp c 3 Oxodecanoyl acyl carrier protein + acp c Acyl carrier Protein in the cytosol. h c+malacp c+octacp c→co2 c+3oxdeacp c+acp c, encoded by WP_011680782.
- acp c Acyl carrier Protein + malcoa c Malonyl CoA C24H33N7O19P3S -> malacp_c_Malonyl acyl carrier protein + coa c Coenzyme A in the cytosol. malcoa c+acp c→coa c+malacp c, encoded by WP_014621184.
- 2obut c 2-Oxobutanoate + coa c Coenzyme A -> for c Formate + ppcoa c Propanoyl-CoA in the cytosol. 2obut c+coa c→for c+ppcoa c (EC 2.3.1.54), no gene assigned.
- for c Formate + gar c N1-(5-Phospho-D-ribosyl)glycinamide + atp c ATP C10H12N5O13P3 -> pi c Phosphate + adp c ADP C10H12N5O10P2 + h c H+ + fgam c N2-Formyl-N1-(5-phospho-D-ribosyl)glycinamide in the cytosol. atp c+for c+gar c→adp c+fgam c+h c+pi c, encoded by WP_011225271.
- gar c N1-(5-Phospho-D-ribosyl)glycinamide + 10fthf c 10-Formyltetrahydrofolate <-> h c H+ + thf c 5,6,7,8-Tetrahydrofolate + fgam c N2-Formyl-N1-(5-phospho-D-ribosyl)glycinamide in the cytosol. 10fthf c+gar c⇌fgam c+h c+thf c (EC 2.1.2.2), encoded by WP_011225263.
- h c H+ + hdeacp c Hexadecanoyl acyl carrier protein + malacp_c_Malonyl acyl carrier protein -> co2 c CO2 CO2 + 3oxocdacp c 3 Oxooctadecanoyl acp + acp c Acyl carrier Protein in the cytosol. h c+hdeacp c+malacp c→co2 c+3oxocdacp c+acp c, encoded by WP_011680782.
- h c H+ + nadph c Nicotinamide adenine dinucleotide phosphate - reduced + 3oxocdacp c 3 Oxooctadecanoyl acp -> nadp c Nicotinamide adenine dinucleotide phosphate + 3hocdacp c 3R 3 Hydroxyoctadecanoyl acyl carrier protein in the cytosol. h c+nadph c+3oxocdacp c→nadp c+3hocdacp c, encoded by WP_002949780.
- 3hocdacp c 3R 3 Hydroxyoctadecanoyl acyl carrier protein -> 2tocdacp c Trans Octadec 2 enoyl acyl carrier protein + h2o c H2O H2O in the cytosol. 3hocdacp c→h2o c+2tocdacp c, encoded by WP_002885470.
- h c H+ + nadph c Nicotinamide adenine dinucleotide phosphate - reduced + 3ooctACP c 3-Oxooctanoyl-[acyl-carrier protein] <-> 3hoctACP c (R)-3-Hydroxyoctanoyl-[acyl-carrier protein] + nadp c Nicotinamide adenine dinucleotide phosphate in the cytosol. 3ooctACP c+h c+nadph c⇌3hoctACP c+nadp c (EC 1.1.1.100, 2.3.1.86, 2.3.1.85), encoded by WP_014621399 or WP_002949780.
- 3hoctACP c (R)-3-Hydroxyoctanoyl-[acyl-carrier protein] -> toct2eACP c Trans-Oct-2-enoyl-[acyl-carrier protein] + h2o c H2O H2O in the cytosol. 3hoctACP c→h2o c+toct2eACP c (EC 2.3.1.86, 2.3.1.85, 4.2.1.59, 4.2.1.58, 4.2.1.61), encoded by WP_002885470.
- nadp c Nicotinamide adenine dinucleotide phosphate + mlthf c 5,10-Methylenetetrahydrofolate <-> nadph c Nicotinamide adenine dinucleotide phosphate - reduced + methf c 5,10-Methenyltetrahydrofolate in the cytosol. mlthf c+nadp c⇌methf c+nadph c (EC 1.5.1.5), encoded by WP_014621350.
- h2o c H2O H2O + methf c 5,10-Methenyltetrahydrofolate <-> h c H+ + 10fthf c 10-Formyltetrahydrofolate in the cytosol. h2o c+methf c⇌10fthf c+h c (EC 3.5.4.9, 1.5.1.15), encoded by WP_014621350.
- mettrna c L-Methionyl-tRNA (Met) + 10fthf c 10-Formyltetrahydrofolate -> h c H+ + thf c 5,6,7,8-Tetrahydrofolate + fmettrna c N-Formylmethionyl-tRNA in the cytosol. 10fthf c+mettrna c→fmettrna c+h c+thf c (EC 2.1.2.9), encoded by WP_014608534.
- h c H+ + nadph c Nicotinamide adenine dinucleotide phosphate - reduced + gthox c Oxidized glutathione -> nadp c Nicotinamide adenine dinucleotide phosphate + 2 gthrd c Reduced glutathione in the cytosol. gthox c+h c+nadph c→2.0gthrd c+nadp c (EC 1.8.1.7), encoded by WP_014621191 or WP_014608095.
- mthgxl c Methylglyoxal + gthrd c Reduced glutathione -> lgt S c (R)-S-Lactoylglutathione in the cytosol. gthrd c+mthgxl c→lgt S c (EC 4.4.1.5), encoded by WP_002951541.
- glu L c L-Glutamate + nadp c Nicotinamide adenine dinucleotide phosphate + h2o c H2O H2O <-> akg c 2-Oxoglutarate + h c H+ + nadph c Nicotinamide adenine dinucleotide phosphate - reduced + nh4 c Ammonium in the cytosol. glu L c+h2o c+nadp c⇌akg c+h c+nadph c+nh4 c (EC 1.4.1.13, 1.4.1.3, 1.4.1.4), encoded by WP_011680803.
- akg c 2-Oxoglutarate + orn c Ornithine <-> glu L c L-Glutamate + glu5sa c L-Glutamate 5-semialdehyde in the cytosol. akg c+orn c⇌glu L c+glu5sa c (EC 2.6.1.13), encoded by WP_011680827.
- glu D c D-Glutamate <-> glu L c L-Glutamate in the cytosol. glu D c⇌glu L c (EC 5.1.1.3), encoded by WP_002949483.
- glu L c L-Glutamate + nad c Nicotinamide adenine dinucleotide + h2o c H2O H2O -> akg c 2-Oxoglutarate + h c H+ + nadh c Nicotinamide adenine dinucleotide - reduced + nh4 c Ammonium in the cytosol. glu L c+h2o c+nad c→akg c+h c+nadh c+nh4 c (EC 1.4.1.3, 1.4.1.4, 1.4.1.2), encoded by WP_011680803.
- nal2a6o c N-Acetyl-L-2-amino-6-oxopimelate + glu L c L-Glutamate <-> akg c 2-Oxoglutarate + n6all26d c N6-Acetyl-LL-2,6-diaminoheptanedioate in the cytosol. glu L c+nal2a6o c⇌akg c+n6all26d c, encoded by WP_011680827.
- akg c 2-Oxoglutarate + leu L c L-Leucine <-> glu L c L-Glutamate + 4mop c 4-Methyl-2-oxopentanoate in the cytosol. akg c+leu L c⇌4mop c+glu L c (EC 2.6.1.6, 2.6.1.42, 2.6.1.67), encoded by WP_014621339.
- phe L c L-Phenylalanine + 4mop c 4-Methyl-2-oxopentanoate <-> phpyr c Phenylpyruvate + leu L c L-Leucine in the cytosol. 4mop c+phe L c⇌leu L c+phpyr c, encoded by WP_011680586 or WP_014621227 or WP_014621460 or WP_011226456 or WP_011680761.
- tyr L c L-Tyrosine + 4mop c 4-Methyl-2-oxopentanoate <-> leu L c L-Leucine + 34hpp c 3-(4-Hydroxyphenyl)pyruvate in the cytosol. 4mop c+tyr L c⇌34hpp c+leu L c, encoded by WP_011680586 or WP_014621227 or WP_014621460 or WP_011226456 or WP_011680761.
- tyr L c L-Tyrosine + phpyr c Phenylpyruvate <-> 34hpp c 3-(4-Hydroxyphenyl)pyruvate + phe L c L-Phenylalanine in the cytosol. phpyr c+tyr L c⇌34hpp c+phe L c, encoded by WP_011680586 or WP_014621227 or WP_014621460 or WP_011226456 or WP_011680761.
- akg c 2-Oxoglutarate + tyr L c L-Tyrosine <-> glu L c L-Glutamate + 34hpp c 3-(4-Hydroxyphenyl)pyruvate in the cytosol. akg c+tyr L c⇌34hpp c+glu L c (EC 2.6.1.57, 2.6.1.5, 2.6.1.1, 2.6.1.9), encoded by WP_011680586 or WP_014621227 or WP_014621460 or WP_011226456 or WP_011680761.
- indpyr c Indolepyruvate C11H8NO3 + tyr L c L-Tyrosine <-> trp L c L-Tryptophan + 34hpp c 3-(4-Hydroxyphenyl)pyruvate in the cytosol. tyr L c+indpyr c⇌34hpp c+trp L c, encoded by WP_011680586 or WP_014621227 or WP_014621460 or WP_011226456 or WP_011680761.
- tyr L c L-Tyrosine + 3mop c (S)-3-Methyl-2-oxopentanoate <-> ile L c L-Isoleucine + 34hpp c 3-(4-Hydroxyphenyl)pyruvate in the cytosol. 3mop c+tyr L c⇌34hpp c+ile L c, encoded by WP_011680586 or WP_014621227 or WP_014621460 or WP_011226456 or WP_011680761.
- trp L c L-Tryptophan + 3mop c (S)-3-Methyl-2-oxopentanoate <-> indpyr c Indolepyruvate C11H8NO3 + ile L c L-Isoleucine in the cytosol. 3mop c+trp L c⇌ile L c+indpyr c, encoded by WP_011680586 or WP_014621227 or WP_014621460 or WP_011226456 or WP_011680761.
- ile L c L-Isoleucine + trnaile c TRNA(Ile) + atp c ATP C10H12N5O13P3 -> amp c AMP C10H12N5O7P + iletrna c L-Isoleucyl-tRNA(Ile) + ppi c Diphosphate in the cytosol. atp c+ile L c+trnaile c→amp c+iletrna c+ppi c (EC 6.1.1.5), encoded by WP_014621236 or WP_014621423.
- ppi c Diphosphate + h2o c H2O H2O -> 2 pi c Phosphate + h c H+ in the cytosol. h2o c+ppi c→h c+2.0pi c (EC 3.6.1.1), encoded by WP_011680773.
- 2 h c H+ + nadph c Nicotinamide adenine dinucleotide phosphate - reduced + malACP c Malonyl-[acyl-carrier protein] + palmACP c Palmitoyl-ACP (n-C16:0ACP) -> 3hoctaACP c (R)-3-Hydroxyoctadecanoyl-[acyl-carrier protein] + co2 c CO2 CO2 + ACP c Acyl carrier protein + nadp c Nicotinamide adenine dinucleotide phosphate in the cytosol. 2.0h c+malACP c+nadph c+palmACP c→3hoctaACP c+ACP c+co2 c+nadp c, no gene assigned.
- h c H+ + nadph c Nicotinamide adenine dinucleotide phosphate - reduced + 3ooctdACP c 3-Oxooctadecanoyl-[acyl-carrier protein] <-> 3hoctaACP c (R)-3-Hydroxyoctadecanoyl-[acyl-carrier protein] + nadp c Nicotinamide adenine dinucleotide phosphate in the cytosol. 3ooctdACP c+h c+nadph c⇌3hoctaACP c+nadp c (EC 1.1.1.100), encoded by WP_014621399 or WP_002949780.
- 3hoctaACP c (R)-3-Hydroxyoctadecanoyl-[acyl-carrier protein] -> toctd2eACP c Trans-octadec-2-enoyl-[acyl-carrier protein] + h2o c H2O H2O in the cytosol. 3hoctaACP c→h2o c+toctd2eACP c (EC 4.2.1.61), encoded by WP_002885470.
- h c H+ + nadph c Nicotinamide adenine dinucleotide phosphate - reduced + 2dhp c 2-Dehydropantoate <-> nadp c Nicotinamide adenine dinucleotide phosphate + pant R c (R)-Pantoate in the cytosol. 2dhp c+h c+nadph c⇌nadp c+pant R c (EC 1.1.1.169), encoded by WP_014621038.
- icit c Isocitrate + nadp c Nicotinamide adenine dinucleotide phosphate <-> akg c 2-Oxoglutarate + nadph c Nicotinamide adenine dinucleotide phosphate - reduced + co2 c CO2 CO2 in the cytosol. icit c+nadp c⇌akg c+co2 c+nadph c (EC 1.1.1.42), encoded by WP_014621727 or WP_011681247.
- akg c 2-Oxoglutarate + asp L c L-Aspartate <-> glu L c L-Glutamate + oaa c Oxaloacetate in the cytosol. akg c+asp L c⇌glu L c+oaa c (EC 2.6.1.1), encoded by WP_011680586 or WP_014621227 or WP_014621460 or WP_011226456 or WP_011680761 or WP_014621827.
- glu L c L-Glutamate + trnagln c TRNA(Gln) + atp c ATP C10H12N5O13P3 -> amp c AMP C10H12N5O7P + h c H+ + ppi c Diphosphate + glutrnagln c Glutamine tRNA charged with glutamate in the cytosol. atp c+glu L c+trnagln c→amp c+h c+ppi c+glutrnagln c, encoded by WP_002953532.
- glutrnagln c Glutamine tRNA charged with glutamate + atp c ATP C10H12N5O13P3 + nh4 c Ammonium -> amp c AMP C10H12N5O7P + h c H+ + ppi c Diphosphate + glntrna c L-Glutaminyl-tRNA(Gln) in the cytosol. atp c+nh4 c+glutrnagln c→amp c+glntrna c+h c+ppi c, no gene assigned.
- arachACP c Eicosanoyl-ACP (n-C20:0) + 2 h c H+ + nadph c Nicotinamide adenine dinucleotide phosphate - reduced + malACP c Malonyl-[acyl-carrier protein] -> co2 c CO2 CO2 + ACP c Acyl carrier protein + nadp c Nicotinamide adenine dinucleotide phosphate + beheneACP c Dosa-11-enoyl-ACP (n-C20:1) + h2o c H2O H2O in the cytosol. 2.0h c+malACP c+nadph c+arachACP c→ACP c+co2 c+h2o c+nadp c+beheneACP c, no gene assigned.
- actACP c Acetoacetyl-ACP + h c H+ + nadph c Nicotinamide adenine dinucleotide phosphate - reduced <-> nadp c Nicotinamide adenine dinucleotide phosphate + 3haACP c (3R)-3-Hydroxyacyl-[acyl-carrier protein] in the cytosol. actACP c+h c+nadph c⇌3haACP c+nadp c (EC 1.1.1.100), encoded by WP_014621399 or WP_002949780.
- 3haACP c (3R)-3-Hydroxyacyl-[acyl-carrier protein] -> but2eACP c But-2-enoyl-[acyl-carrier protein] + h2o c H2O H2O in the cytosol. 3haACP c→but2eACP c+h2o c (EC 4.2.1.58), encoded by WP_002885470.
- nadp c Nicotinamide adenine dinucleotide phosphate + ser L c L-Serine <-> h c H+ + nadph c Nicotinamide adenine dinucleotide phosphate - reduced + 2amsa c 2-Aminomalonate semialdehyde in the cytosol. nadp c+ser L c⇌2amsa c+h c+nadph c (EC 1.1.1.276), encoded by WP_014621399.
- nadp c Nicotinamide adenine dinucleotide phosphate + ser D c D-Serine <-> h c H+ + nadph c Nicotinamide adenine dinucleotide phosphate - reduced + 2amsa c 2-Aminomalonate semialdehyde in the cytosol. nadp c+ser D c⇌2amsa c+h c+nadph c, encoded by WP_014621399.
- 2 h c H+ + nadph c Nicotinamide adenine dinucleotide phosphate - reduced + malACP c Malonyl-[acyl-carrier protein] + myrsACP c Myristoyl-ACP (n-C14:0ACP) -> co2 c CO2 CO2 + 3hpalmACP c R-3-hydroxypalmitoyl-[acyl-carrier protein] + ACP c Acyl carrier protein + nadp c Nicotinamide adenine dinucleotide phosphate in the cytosol. 2.0h c+malACP c+myrsACP c+nadph c→3hpalmACP c+ACP c+co2 c+nadp c, no gene assigned.
- 3hpalmACP c R-3-hydroxypalmitoyl-[acyl-carrier protein] -> h2o c H2O H2O + tpalm2eACP c Trans-Hexadec-2-enoyl-[acyl-carrier protein] in the cytosol. 3hpalmACP c→h2o c+tpalm2eACP c (EC 2.3.1.86, 2.3.1.85, 4.2.1.59, 4.2.1.61), encoded by WP_002885470.
- h c H+ + nadph c Nicotinamide adenine dinucleotide phosphate - reduced + 3opalmACP c 3-Oxohexadecanoyl-[acyl-carrier protein] <-> 3hpalmACP c R-3-hydroxypalmitoyl-[acyl-carrier protein] + nadp c Nicotinamide adenine dinucleotide phosphate in the cytosol. 3opalmACP c+h c+nadph c⇌3hpalmACP c+nadp c (EC 1.1.1.100, 2.3.1.86, 2.3.1.85), encoded by WP_014621399 or WP_002949780.
- h c H+ + nadph c Nicotinamide adenine dinucleotide phosphate - reduced + 3oddecACP c 3-Oxododecanoyl-[acyl-carrier protein] <-> nadp c Nicotinamide adenine dinucleotide phosphate + 3hddecACP c (R)-3-Hydroxydodecanoyl-[acyl-carrier protein] in the cytosol. 3oddecACP c+h c+nadph c⇌3hddecACP c+nadp c (EC 1.1.1.100, 2.3.1.86, 2.3.1.85), encoded by WP_014621399 or WP_002949780.
- 3hddecACP c (R)-3-Hydroxydodecanoyl-[acyl-carrier protein] -> tddec2eACP c Trans-Dodec-2-enoyl-[acyl-carrier protein] + h2o c H2O H2O in the cytosol. 3hddecACP c→h2o c+tddec2eACP c (EC 2.3.1.86, 2.3.1.85, 4.2.1.59, 4.2.1.58, 4.2.1.60, 4.2.1.61), encoded by WP_002885470.
- nadp c Nicotinamide adenine dinucleotide phosphate + dtdp6dm c DTDP 6 deoxy L mannose <-> dtdp4d6dm c DTDP-4-dehydro-6-deoxy-L-mannose + h c H+ + nadph c Nicotinamide adenine dinucleotide phosphate - reduced in the cytosol. nadp c+dtdp6dm c⇌dtdp4d6dm c+h c+nadph c, encoded by WP_014621820.
- dtdp4d6dm c DTDP-4-dehydro-6-deoxy-L-mannose + h c H+ + nadph c Nicotinamide adenine dinucleotide phosphate - reduced -> nadp c Nicotinamide adenine dinucleotide phosphate + dtdprmn c DTDP-L-rhamnose in the cytosol. dtdp4d6dm c+h c+nadph c→dtdprmn c+nadp c (EC 1.1.1.133), encoded by WP_014621820.
- 2 h c H+ + nadph c Nicotinamide adenine dinucleotide phosphate - reduced + 1p3h5c c L 1 Pyrroline 3 hydroxy 5 carboxylate C5H6NO3 <-> 4hpro LT c Trans 4 Hydroxy L proline C5H9NO3 + nadp c Nicotinamide adenine dinucleotide phosphate in the cytosol. 2.0h c+nadph c+1p3h5c c⇌nadp c+4hpro LT c (EC 1.5.1.2, 1.5.1.12), encoded by WP_011226616.
- h c H+ + nadph c Nicotinamide adenine dinucleotide phosphate - reduced + 3omrsACP c 3-Oxotetradecanoyl-[acyl-carrier protein] <-> nadp c Nicotinamide adenine dinucleotide phosphate + 3hmrsACP c (R)-3-Hydroxytetradecanoyl-[acyl-carrier protein] in the cytosol. 3omrsACP c+h c+nadph c⇌3hmrsACP c+nadp c (EC 1.1.1.100, 2.3.1.86, 2.3.1.85), encoded by WP_014621399 or WP_002949780.
- 3hmrsACP c (R)-3-Hydroxytetradecanoyl-[acyl-carrier protein] -> h2o c H2O H2O + tmrs2eACP c Trans-Tetradec-2-enoyl-[acyl-carrier protein] in the cytosol. 3hmrsACP c→h2o c+tmrs2eACP c (EC 2.3.1.86, 2.3.1.85, 4.2.1.59, 4.2.1.61), encoded by WP_002885470.
- 3dhsk c 3-Dehydroshikimate + h c H+ + nadph c Nicotinamide adenine dinucleotide phosphate - reduced <-> nadp c Nicotinamide adenine dinucleotide phosphate + skm c Shikimate in the cytosol. 3dhsk c+h c+nadph c⇌nadp c+skm c (EC 1.1.1.282, 1.1.1.25), encoded by WP_014621366.
- h c H+ + nadph c Nicotinamide adenine dinucleotide phosphate - reduced + dhf c 7,8-Dihydrofolate <-> nadp c Nicotinamide adenine dinucleotide phosphate + thf c 5,6,7,8-Tetrahydrofolate in the cytosol. dhf c+h c+nadph c⇌nadp c+thf c (EC 1.5.1.3), encoded by WP_014621336.
- sucsal c Succinic semialdehyde + nadp c Nicotinamide adenine dinucleotide phosphate + h2o c H2O H2O -> 2 h c H+ + nadph c Nicotinamide adenine dinucleotide phosphate - reduced + succ c Succinate in the cytosol. h2o c+nadp c+sucsal c→2.0h c+nadph c+succ c (EC 1.2.1.79, 1.2.1.16), encoded by WP_002951091.
- 2 h c H+ + nadh c Nicotinamide adenine dinucleotide - reduced + mlthf c 5,10-Methylenetetrahydrofolate -> nad c Nicotinamide adenine dinucleotide + 5mthf c 5-Methyltetrahydrofolate in the cytosol. 2.0h c+mlthf c+nadh c→5mthf c+nad c (EC 1.5.1.20), encoded by WP_014621437.
- hcys L c L-Homocysteine + 5mthf c 5-Methyltetrahydrofolate -> h c H+ + met L c L-Methionine + thf c 5,6,7,8-Tetrahydrofolate in the cytosol. 5mthf c+hcys L c→h c+met L c+thf c (EC 2.1.1.13), encoded by WP_014621436.
- h c H+ + nadph c Nicotinamide adenine dinucleotide phosphate - reduced + 3oxddacp c 3 Oxododecanoyl acyl carrier protein -> nadp c Nicotinamide adenine dinucleotide phosphate + 3hddacp c 3 Hydroxydodecanoyl acyl carrier protein in the cytosol. h c+nadph c+3oxddacp c→nadp c+3hddacp c, encoded by WP_002949780.
- 3hddacp c 3 Hydroxydodecanoyl acyl carrier protein -> 2tddacp c Trans Dodec 2 enoyl acyl carrier protein + h2o c H2O H2O in the cytosol. 3hddacp c→h2o c+2tddacp c, encoded by WP_002885470.
- pi c Phosphate + nadp c Nicotinamide adenine dinucleotide phosphate + acg5sa c N-Acetyl-L-glutamate 5-semialdehyde <-> acg5p c N-Acetyl-L-glutamyl 5-phosphate + h c H+ + nadph c Nicotinamide adenine dinucleotide phosphate - reduced in the cytosol. acg5sa c+nadp c+pi c⇌acg5p c+h c+nadph c (EC 1.2.1.38), encoded by WP_014621228.
- h c H+ + nadph c Nicotinamide adenine dinucleotide phosphate - reduced + 2dhp c 2-Dehydropantoate -> nadp c Nicotinamide adenine dinucleotide phosphate + pant R c (R)-Pantoate in the cytosol. 2dhp c+h c+nadph c→nadp c+pant R c (EC 1.1.1.169), encoded by WP_014621038.
- h c H+ + nadph c Nicotinamide adenine dinucleotide phosphate - reduced + 3odecACP c 3-Oxodecanoyl-[acyl-carrier protein] <-> nadp c Nicotinamide adenine dinucleotide phosphate + 3hdecACP c (R)-3-Hydroxydecanoyl-[acyl-carrier protein] in the cytosol. 3odecACP c+h c+nadph c⇌3hdecACP c+nadp c (EC 1.1.1.100, 2.3.1.86, 2.3.1.85), encoded by WP_014621399 or WP_002949780.
- 3hdecACP c (R)-3-Hydroxydecanoyl-[acyl-carrier protein] -> tdec2eACP c Trans-Dec-2-enoyl-[acyl-carrier protein] + h2o c H2O H2O in the cytosol. 3hdecACP c→h2o c+tdec2eACP c (EC 2.3.1.86, 2.3.1.85, 4.2.1.59, 4.2.1.58, 4.2.1.60, 4.2.1.61), encoded by WP_002885470.
- 3ohexACP c 3-Oxohexanoyl-[acyl-carrier protein] + h c H+ + nadph c Nicotinamide adenine dinucleotide phosphate - reduced <-> nadp c Nicotinamide adenine dinucleotide phosphate + 3hhexACP c (R)-3-Hydroxyhexanoyl-[acyl-carrier protein] in the cytosol. 3ohexACP c+h c+nadph c⇌3hhexACP c+nadp c (EC 1.1.1.100, 2.3.1.86, 2.3.1.85), encoded by WP_014621399 or WP_002949780.
- 3hhexACP c (R)-3-Hydroxyhexanoyl-[acyl-carrier protein] -> h2o c H2O H2O + thex2eACP c Trans-Hex-2-enoyl-[acyl-carrier protein] in the cytosol. 3hhexACP c→h2o c+thex2eACP c (EC 2.3.1.86, 2.3.1.85, 4.2.1.59, 4.2.1.58), encoded by WP_002885470.
- h c H+ + 23dhb c 2,3-Dihydroxybenzoate + atp c ATP C10H12N5O13P3 -> 23dhba c (2,3-Dihydroxybenzoyl)adenylate + ppi c Diphosphate in the cytosol. 23dhb c+atp c+h c→23dhba c+ppi c (EC 2.7.7.58), encoded by WP_011681022.
- orot5p c Orotidine 5'-phosphate + ppi c Diphosphate <-> prpp c 5-Phospho-alpha-D-ribose 1-diphosphate + orot c Orotate C5H3N2O4 in the cytosol. orot5p c+ppi c⇌orot c+prpp c (EC 2.4.2.10), encoded by WP_011681117.
- anth c Anthranilate + prpp c 5-Phospho-alpha-D-ribose 1-diphosphate -> pran c N-(5-Phospho-D-ribosyl)anthranilate + ppi c Diphosphate in the cytosol. anth c+prpp c→ppi c+pran c (EC 2.4.2.18), encoded by WP_014621885 or WP_014621887.
- utp c UTP C9H11N2O15P3 + h c H+ + gal1p c Alpha-D-Galactose 1-phosphate <-> ppi c Diphosphate + udpgal c UDPgalactose in the cytosol. gal1p c+h c+utp c⇌ppi c+udpgal c (EC 2.7.7.10, 2.7.7.64), encoded by WP_014621782.
- amp c AMP C10H12N5O7P + pppi c Inorganic triphosphate <-> adp c ADP C10H12N5O10P2 + ppi c Diphosphate in the cytosol. amp c+pppi c⇌adp c+ppi c (EC 2.7.4.3), encoded by WP_002952136.
- utp c UTP C9H11N2O15P3 + h c H+ + g1p c D-Glucose 1-phosphate <-> ppi c Diphosphate + udpg c UDPglucose in the cytosol. g1p c+h c+utp c⇌ppi c+udpg c (EC 2.7.7.64, 2.7.7.9), encoded by WP_014621993.
- nmn c NMN C11H14N2O8P + h c H+ + atp c ATP C10H12N5O13P3 <-> nad c Nicotinamide adenine dinucleotide + ppi c Diphosphate in the cytosol. atp c+h c+nmn c⇌nad c+ppi c (EC 2.7.7.18, 2.7.7.1), encoded by WP_002951698.
- nad c Nicotinamide adenine dinucleotide + dhor S c (S)-Dihydroorotate -> h c H+ + nadh c Nicotinamide adenine dinucleotide - reduced + orot c Orotate C5H3N2O4 in the cytosol. dhor S c+nad c⇌h c+nadh c+orot c, no gene assigned. Closed in the default model.
- h c H+ + malACP c Malonyl-[acyl-carrier protein] -> co2 c CO2 CO2 + acACP c Acetyl-ACP in the cytosol. h c+malACP c→acACP c+co2 c (EC 4.1.1.87), encoded by WP_011680782.
- h c H+ + malACP c Malonyl-[acyl-carrier protein] + cddec5eACP c Cis-dodec-5-enoyl-[acyl-carrier protein] (n-C12:1) -> co2 c CO2 CO2 + ACP c Acyl carrier protein + 3ocmrs7eACP c 3-oxo-cis-myristol-7-eoyl-[acyl-carrier protein] in the cytosol. cddec5eACP c+h c+malACP c→3ocmrs7eACP c+ACP c+co2 c (EC 2.3.1.41), encoded by WP_011680782.
- h c H+ + nadph c Nicotinamide adenine dinucleotide phosphate - reduced + 3ocmrs7eACP c 3-oxo-cis-myristol-7-eoyl-[acyl-carrier protein] -> 3hcmrs7eACP c (R)-3-hydroxy-cis-myristol-7-eoyl-[acyl-carrier protein] + nadp c Nicotinamide adenine dinucleotide phosphate in the cytosol. 3ocmrs7eACP c+h c+nadph c→3hcmrs7eACP c+nadp c (EC 1.1.1.100), encoded by WP_014621399 or WP_002949780.
- 3hcmrs7eACP c (R)-3-hydroxy-cis-myristol-7-eoyl-[acyl-carrier protein] -> t3c7mrseACP c Trans-3-cis-7-myristoleoyl-[acyl-carrier protein] + h2o c H2O H2O in the cytosol. 3hcmrs7eACP c→h2o c+t3c7mrseACP c (EC 4.2.1.61), encoded by WP_002885470.
- nad c Nicotinamide adenine dinucleotide + lac L c L-Lactate <-> h c H+ + nadh c Nicotinamide adenine dinucleotide - reduced + pyr c Pyruvate in the cytosol. lac L c+nad c⇌h c+nadh c+pyr c (EC 1.1.1.27), encoded by WP_014621369 or WP_014621732.
- 2 h c H+ + 2 o2s c Superoxide anion -> h2o2 c Hydrogen peroxide + o2 c O2 O2 in the cytosol. 2.0h c+2.0o2s c⇌h2o2 c+o2 c (EC 1.15.1.1), encoded by WP_011680996. Closed in the default model.
- h2o2 c Hydrogen peroxide + h c H+ + nadh c Nicotinamide adenine dinucleotide - reduced -> nad c Nicotinamide adenine dinucleotide + 2 h2o c H2O H2O in the cytosol. h c+h2o2 c+nadh c→2.0h2o c+nad c (EC 1.11.1.1), encoded by WP_011681305.
- 3c2hmp c 3-Carboxy-2-hydroxy-4-methylpentanoate + nad c Nicotinamide adenine dinucleotide -> h c H+ + nadh c Nicotinamide adenine dinucleotide - reduced + 3c4mop c 3-Carboxy-4-methyl-2-oxopentanoate in the cytosol. 3c2hmp c+nad c→3c4mop c+h c+nadh c (EC 1.1.1.85), encoded by WP_014621727 or WP_011681247.
- h c H+ + nadph c Nicotinamide adenine dinucleotide phosphate - reduced + ogmeACP c 3-Oxo-glutaryl-[acyl-carrier protein] methyl ester -> nadp c Nicotinamide adenine dinucleotide phosphate + hgmeACP c 3-Hydroxyglutaryl-[acyl-carrier protein] methyl ester in the cytosol. h c+nadph c+ogmeACP c→hgmeACP c+nadp c, encoded by WP_014621399 or WP_002949780.
- hgmeACP c 3-Hydroxyglutaryl-[acyl-carrier protein] methyl ester -> egmeACP c Enoylglutaryl-[acyl-carrier protein] methyl ester + h2o c H2O H2O in the cytosol. hgmeACP c→egmeACP c+h2o c (EC 4.2.1.59), encoded by WP_002885470.
- ocACP c Octanoyl-ACP (n-C8:0ACP) + h c H+ + malACP c Malonyl-[acyl-carrier protein] -> co2 c CO2 CO2 + ACP c Acyl carrier protein + 3odecACP c 3-Oxodecanoyl-[acyl-carrier protein] in the cytosol. h c+malACP c+ocACP c→3odecACP c+ACP c+co2 c (EC 2.3.1.86), encoded by WP_011680782.
- h c H+ + oxalcoa c Oxalyl-CoA -> co2 c CO2 CO2 + forcoa c Formyl-CoA(4-) in the cytosol. h c+oxalcoa c→co2 c+forcoa c (EC 4.1.1.8), encoded by WP_014622011 or WP_002950643.
- 2 h c H+ + nadph c Nicotinamide adenine dinucleotide phosphate - reduced + malACP c Malonyl-[acyl-carrier protein] + ocdcaACP c Octadecanoyl-ACP (n-C18:0ACP) -> co2 c CO2 CO2 + ACP c Acyl carrier protein + nadp c Nicotinamide adenine dinucleotide phosphate + aracheACP c Cis-eicosa-11-enoyl-[acyl-carrier protein] (n-C20:1) + h2o c H2O H2O in the cytosol. 2.0h c+malACP c+nadph c+ocdcaACP c→ACP c+co2 c+h2o c+nadp c+aracheACP c, no gene assigned.
- h c H+ + adn c Adenosine + h2o c H2O H2O -> ins c Inosine + nh4 c Ammonium in the cytosol. adn c+h c+h2o c→ins c+nh4 c (EC 3.5.4.4), encoded by WP_011225786 or WP_014608735.
- pi c Phosphate + ins c Inosine <-> r1p c Alpha-D-Ribose 1-phosphate + hxan c Hypoxanthine in the cytosol. ins c+pi c⇌hxan c+r1p c (EC 2.4.2.1, 2.4.2.15), encoded by WP_014621642 or WP_011681179.
- prpp c 5-Phospho-alpha-D-ribose 1-diphosphate + hxan c Hypoxanthine -> imp c IMP C10H11N4O8P + ppi c Diphosphate in the cytosol. hxan c+prpp c→imp c+ppi c (EC 2.4.2.8), encoded by WP_002948598.
- imp c IMP C10H11N4O8P + h2o c H2O H2O <-> fprica c 5-Formamido-1-(5-phospho-D-ribosyl)imidazole-4-carboxamide in the cytosol. h2o c+imp c⇌fprica c (EC 3.5.4.10, 2.1.2.3), encoded by WP_011680593.
- aicar c 5-Amino-1-(5-Phospho-D-ribosyl)imidazole-4-carboxamide + 10fthf c 10-Formyltetrahydrofolate <-> thf c 5,6,7,8-Tetrahydrofolate + fprica c 5-Formamido-1-(5-phospho-D-ribosyl)imidazole-4-carboxamide in the cytosol. 10fthf c+aicar c⇌fprica c+thf c (EC 2.1.2.3), encoded by WP_011680593.
- glu L c L-Glutamate + thf c 5,6,7,8-Tetrahydrofolate + atp c ATP C10H12N5O13P3 <-> pi c Phosphate + adp c ADP C10H12N5O10P2 + h c H+ + thfglu c Tetrahydrofolyl Glu 2 C24H27N8O9 in the cytosol. atp c+glu L c+thf c⇌adp c+h c+pi c+thfglu c (EC 6.3.2.17), encoded by WP_014621855 or WP_014608016.
- h c H+ + malACP c Malonyl-[acyl-carrier protein] + gmeACP c Glutaryl-[acyl-carrier protein] methyl ester -> co2 c CO2 CO2 + ACP c Acyl carrier protein + opmeACP c 3-Oxo-pimeloyl-[acyl-carrier protein] methyl ester in the cytosol. gmeACP c+h c+malACP c→ACP c+co2 c+opmeACP c, encoded by WP_011680782.
- h c H+ + nadph c Nicotinamide adenine dinucleotide phosphate - reduced + opmeACP c 3-Oxo-pimeloyl-[acyl-carrier protein] methyl ester -> nadp c Nicotinamide adenine dinucleotide phosphate + hpmeACP c 3-Hydroxypimeloyl-[acyl-carrier protein] methyl ester in the cytosol. h c+nadph c+opmeACP c→hpmeACP c+nadp c, encoded by WP_014621399 or WP_002949780.
- hpmeACP c 3-Hydroxypimeloyl-[acyl-carrier protein] methyl ester -> h2o c H2O H2O + epmeACP c Enoylpimeloyl-[acyl-carrier protein] methyl ester in the cytosol. hpmeACP c→epmeACP c+h2o c (EC 4.2.1.59), encoded by WP_002885470.
- h c H+ + nadh c Nicotinamide adenine dinucleotide - reduced + glyald c D-Glyceraldehyde <-> glyc c Glycerol + nad c Nicotinamide adenine dinucleotide in the cytosol. glyald c+h c+nadh c⇌glyc c+nad c (EC 1.1.1.72, 1.1.1.21), encoded by WP_011681096.
- 0.02 pg LLA c Phospatidylglycerol Lactis specific <-> glyc c Glycerol + 0.01 clpn LLA c Cardiolipin lactis specific in the cytosol. 0.02pg LLA c⇌glyc c+0.01clpn LLA c, encoded by WP_197535125.
- imp c IMP C10H11N4O8P + nad c Nicotinamide adenine dinucleotide + h2o c H2O H2O -> h c H+ + nadh c Nicotinamide adenine dinucleotide - reduced + xmp c Xanthosine 5'-phosphate in the cytosol. h2o c+imp c+nad c→h c+nadh c+xmp c (EC 1.1.1.205), encoded by WP_011227627.
- 3 h c H+ + 2 nadph c Nicotinamide adenine dinucleotide phosphate - reduced + malACP c Malonyl-[acyl-carrier protein] + palmACP c Palmitoyl-ACP (n-C16:0ACP) -> co2 c CO2 CO2 + ACP c Acyl carrier protein + 2 nadp c Nicotinamide adenine dinucleotide phosphate + ocdcaACP c Octadecanoyl-ACP (n-C18:0ACP) + h2o c H2O H2O in the cytosol. 3.0h c+malACP c+2.0nadph c+palmACP c→ACP c+co2 c+h2o c+2.0nadp c+ocdcaACP c, no gene assigned.
- 3 h c H+ + 2 nadph c Nicotinamide adenine dinucleotide phosphate - reduced + malACP c Malonyl-[acyl-carrier protein] + ocdcaACP c Octadecanoyl-ACP (n-C18:0ACP) -> arachACP c Eicosanoyl-ACP (n-C20:0) + co2 c CO2 CO2 + ACP c Acyl carrier protein + 2 nadp c Nicotinamide adenine dinucleotide phosphate + h2o c H2O H2O in the cytosol. 3.0h c+malACP c+2.0nadph c+ocdcaACP c→ACP c+co2 c+h2o c+2.0nadp c+arachACP c, no gene assigned.
- arachACP c Eicosanoyl-ACP (n-C20:0) + 3 h c H+ + 2 nadph c Nicotinamide adenine dinucleotide phosphate - reduced + malACP c Malonyl-[acyl-carrier protein] -> co2 c CO2 CO2 + ACP c Acyl carrier protein + 2 nadp c Nicotinamide adenine dinucleotide phosphate + h2o c H2O H2O + behenACP c Docosanoyl-ACP (n-C22:0) in the cytosol. 3.0h c+malACP c+2.0nadph c+arachACP c→ACP c+co2 c+h2o c+2.0nadp c+behenACP c, no gene assigned.
- 3 h c H+ + 2 nadph c Nicotinamide adenine dinucleotide phosphate - reduced + malACP c Malonyl-[acyl-carrier protein] + behenACP c Docosanoyl-ACP (n-C22:0) -> co2 c CO2 CO2 + ACP c Acyl carrier protein + 2 nadp c Nicotinamide adenine dinucleotide phosphate + h2o c H2O H2O + lgnACP c Tetracosanoyl-ACP (n-C24:0) in the cytosol. 3.0h c+malACP c+2.0nadph c+behenACP c→ACP c+co2 c+h2o c+2.0nadp c+lgnACP c, no gene assigned.
- h c H+ + nadph c Nicotinamide adenine dinucleotide phosphate - reduced + uaccg c UDP-N-acetyl-3-O-(1-carboxyvinyl)-D-glucosamine -> uamr c UDP-N-acetylmuramate + nadp c Nicotinamide adenine dinucleotide phosphate in the cytosol. h c+nadph c+uaccg c→nadp c+uamr c (EC 1.3.1.98), encoded by WP_011681479.
- uamr c UDP-N-acetylmuramate + LalaDgluMdap c L-alanine-D-glutamate-meso-2,6-diaminoheptanedioate + atp c ATP C10H12N5O13P3 -> pi c Phosphate + adp c ADP C10H12N5O10P2 + h c H+ + ugmd c UDP-N-acetylmuramoyl-L-alanyl-D-gamma-glutamyl-meso-2,6-diaminopimelate in the cytosol. LalaDgluMdap c+atp c+uamr c→adp c+h c+pi c+ugmd c, encoded by WP_014607936.
- 2cpr5p c 1-(2-Carboxyphenylamino)-1-deoxy-D-ribulose 5-phosphate + h c H+ -> co2 c CO2 CO2 + 3ig3p c C'-(3-Indolyl)-glycerol 3-phosphate + h2o c H2O H2O in the cytosol. 2cpr5p c+h c→3ig3p c+co2 c+h2o c (EC 4.1.1.48), encoded by WP_011681518.
- ser L c L-Serine + 3ig3p c C'-(3-Indolyl)-glycerol 3-phosphate -> g3p c Glyceraldehyde 3-phosphate + trp L c L-Tryptophan + h2o c H2O H2O in the cytosol. 3ig3p c+ser L c→g3p c+h2o c+trp L c (EC 4.2.1.20), no gene assigned.